A KEGG organism pathway
Organism: Paracoccus seriniphilus (Prokaryotes > Bacteria > Alphaproteobacteria > Paracoccus) (part 9 of 9)
The steps and any description are KEGG's general ones. This genome's genes are matched to them by orthology.

[Further reactions]
Pyridoxal <=> Pyridoxine. Pyridoxine + Oxygen <=> Pyridoxal + Hydrogen peroxide (R01711, EC 1.4.3.5). Catalysed by pyridoxamine 5'-phosphate oxidase: pdxH.
(R)-S-Lactoylglutathione <=> (R)-Lactate. (R)-S-Lactoylglutathione + H2O <=> Glutathione + (R)-Lactate (R01736, EC 3.1.2.6). Catalysed by hydroxyacylglutathione hydrolase: gloB (JHW44_10080).
O-Acetyl-L-homoserine <=> L-Homoserine. Acetyl-CoA + L-Homoserine <=> CoA + O-Acetyl-L-homoserine (R01776, EC 2.3.1.31). Catalysed by homoserine O-succinyltransferase/O-acetyltransferase: JHW44_10420.
O-Acetyl-L-homoserine <=> L-Homocysteine. O-Acetyl-L-homoserine + Thiosulfate + Thioredoxin + H+ <=> L-Homocysteine + Sulfite + Thioredoxin disulfide + Acetate (R02026). Catalysed by O-acetylhomoserine (thiol)-lyase: JHW44_07415.
Imidazole-4-acetaldehyde <=> Imidazole-4-acetate. Imidazole-4-acetaldehyde + NAD+ + H2O <=> Imidazole-4-acetate + NADH + H+ (R04065, EC 1.2.1.3). Catalysed by aldehyde dehydrogenase (NAD+): JHW44_01785, JHW44_07265, JHW44_13190, JHW44_14215, JHW44_14625, JHW44_15380, JHW44_18165, JHW44_19405.
(S)-Lactaldehyde <=> (S)-Lactate. (S)-Lactaldehyde + NAD+ + H2O <=> (S)-Lactate + NADH + H+ (R01446, EC 1.2.1.22). Catalysed by lactaldehyde dehydrogenase / glycolaldehyde dehydrogenase: JHW44_17610.
Nicotinamide-beta-riboside <=> Nicotinamide. Nicotinamide-beta-riboside + Orthophosphate <=> Nicotinamide + alpha-D-Ribose 1-phosphate (R02294, EC 2.4.2.1). Catalysed by purine-nucleoside phosphorylase: JHW44_02835.
Nicotinamide-beta-riboside <=> Nicotinamide D-ribonucleotide. Nicotinamide D-ribonucleotide + H2O <=> Nicotinamide-beta-riboside + Orthophosphate (R02323, EC 3.1.3.5). Catalysed by 5'/3'-nucleotidase: surE; 5'-nucleotidase / UDP-sugar diphosphatase: JHW44_04930.
Nicotinamide D-ribonucleotide <=> NAD+. NAD+ + H2O <=> AMP + Nicotinamide D-ribonucleotide (R00103, EC 3.6.1.22, 3.6.1.9). Catalysed by NAD+ diphosphatase: nudC; nucleoside triphosphate diphosphatase: mazG.
Nicotinamide D-ribonucleotide <=> NAD+. ATP + Nicotinamide D-ribonucleotide <=> Diphosphate + NAD+ (R00137, EC 2.7.7.18). Catalysed by nicotinate-nucleotide adenylyltransferase: JHW44_08330.
Nicotinamide D-ribonucleotide <=> Nicotinate D-ribonucleotide. Nicotinamide D-ribonucleotide + H2O <=> Nicotinate D-ribonucleotide + Ammonia (R02322, EC 3.5.1.42). Catalysed by nicotinamide-nucleotide amidase: JHW44_08425.
2-Dehydro-3-deoxy-L-rhamnonate <=> 2,4-Diketo-3-deoxy-L-fuconate. 2-Dehydro-3-deoxy-L-rhamnonate + NAD+ <=> 2,4-Diketo-3-deoxy-L-fuconate + NADH + H+ (R11339, EC 1.1.1.401). Catalysed by 2-dehydro-3-deoxy-L-rhamnonate dehydrogenase (NAD+): JHW44_18645.
Deoxycytidine <=> Deoxyuridine. Deoxycytidine + H2O <=> Deoxyuridine + Ammonia (R02485, EC 3.5.4.5). Catalysed by cytidine deaminase: JHW44_09115.
Deoxyuridine <=> dUMP. ATP + Deoxyuridine <=> ADP + dUMP (R02099, EC 2.7.1.21). Catalysed by thymidine kinase: JHW44_06605.
Deoxyuridine <=> dUMP. dUMP + H2O <=> Deoxyuridine + Orthophosphate (R02102, EC 3.1.3.5, 3.1.3.89). Catalysed by 5'/3'-nucleotidase: surE; 5'-nucleotidase: JHW44_00735; 5'-nucleotidase / UDP-sugar diphosphatase: JHW44_04930.
Deoxyuridine <=> Uracil. Deoxyuridine + Orthophosphate <=> Uracil + 2-Deoxy-D-ribose 1-phosphate (R02484, EC 2.4.2.4, 2.4.2.1). Catalysed by thymidine phosphorylase: JHW44_09110; purine-nucleoside phosphorylase: JHW44_02835.
(R)-Lactaldehyde <=> Methylglyoxal. (R)-Lactaldehyde + NAD+ <=> Methylglyoxal + NADH + H+ (R02527, EC 1.1.1.79). Catalysed by glyoxylate/hydroxypyruvate reductase: JHW44_08730, JHW44_11650, JHW44_19365.
(R)-S-Lactoylglutathione <=> Methylglyoxal. (R)-S-Lactoylglutathione <=> Glutathione + Methylglyoxal (R02530, EC 4.4.1.5). Catalysed by lactoylglutathione lyase: JHW44_03100, JHW44_11260.
beta-D-Fructose 6-phosphate <=> alpha-D-Glucose 6-phosphate. alpha-D-Glucose 6-phosphate <=> beta-D-Fructose 6-phosphate (R02740, EC 5.3.1.9). Catalysed by glucose-6-phosphate isomerase: pgi.
2-Deoxy-D-ribose 1-phosphate <=> 2-Deoxy-D-ribose 5-phosphate (R02749, EC 5.4.2.7). Catalysed by phosphopentomutase: JHW44_09105.
2-Deoxy-D-ribose 5-phosphate <=> D-Glyceraldehyde 3-phosphate. 2-Deoxy-D-ribose 5-phosphate <=> D-Glyceraldehyde 3-phosphate + Acetaldehyde (R01066, EC 4.1.2.4). Catalysed by deoxyribose-phosphate aldolase: deoC (JHW44_18160).
2-Deoxy-D-ribose 5-phosphate <=> Deoxyribose. 2-Deoxy-D-ribose 5-phosphate + ADP <=> Deoxyribose + ATP (R02750, EC 2.7.1.15, 2.7.1.229). Catalysed by ribokinase: JHW44_13340, rbsK.
3-Oxoacyl-[acyl-carrier protein] <=> (3R)-3-Hydroxyacyl-[acyl-carrier protein]. (3R)-3-Hydroxyacyl-[acyl-carrier protein] + NADP+ <=> 3-Oxoacyl-[acyl-carrier protein] + NADPH + H+ (R02767, EC 1.1.1.100). Catalysed by 3-oxoacyl-[acyl-carrier protein] reductase: fabG, JHW44_13445, JHW44_18700.
(3R)-3-Hydroxyacyl-[acyl-carrier protein] <=> trans-2,3-Dehydroacyl-[acyl-carrier protein]. (3R)-3-Hydroxyacyl-[acyl-carrier protein] <=> trans-2,3-Dehydroacyl-[acyl-carrier protein] + H2O (R10208, EC 4.2.1.59). Catalysed by 3-hydroxyacyl-[acyl-carrier protein] dehydratase / trans-2-decenoyl-[acyl-carrier protein] isomerase: fabA; 3-hydroxyacyl-[acyl-carrier-protein] dehydratase: fabZ.
UDP-N-acetylmuramoyl-L-alanine <=> UDP-N-acetylmuramoyl-L-alanyl-D-glutamate. ATP + UDP-N-acetylmuramoyl-L-alanine + D-Glutamate <=> ADP + Orthophosphate + UDP-N-acetylmuramoyl-L-alanyl-D-glutamate (R02783, EC 6.3.2.9). Catalysed by UDP-N-acetylmuramoylalanine--D-glutamate ligase: JHW44_03965.
UDP-N-acetylmuramoyl-L-alanyl-gamma-D-glutamyl-L-lysine <=> UDPMurNAc(oyl-L-Ala-D-gamma-Glu-L-Lys-D-Ala-D-Ala). ATP + UDP-N-acetylmuramoyl-L-alanyl-gamma-D-glutamyl-L-lysine + D-Alanyl-D-alanine <=> ADP + Orthophosphate + UDPMurNAc(oyl-L-Ala-D-gamma-Glu-L-Lys-D-Ala-D-Ala) (R04573, EC 6.3.2.10). Catalysed by UDP-N-acetylmuramoyl-tripeptide--D-alanyl-D-alanine ligase: murF.
UDPMurNAc(oyl-L-Ala-D-gamma-Glu-L-Lys-D-Ala-D-Ala) <=> MurAc(oyl-L-Ala-D-gamma-Glu-L-Lys-D-Ala-D-Ala)-diphospho-undecaprenol. UDPMurNAc(oyl-L-Ala-D-gamma-Glu-L-Lys-D-Ala-D-Ala) + di-trans,poly-cis-Undecaprenyl phosphate <=> UMP + MurAc(oyl-L-Ala-D-gamma-Glu-L-Lys-D-Ala-D-Ala)-diphospho-undecaprenol (R05629, EC 2.7.8.13). Catalysed by phospho-N-acetylmuramoyl-pentapeptide-transferase: JHW44_03960.
MurAc(oyl-L-Ala-D-gamma-Glu-L-Lys-D-Ala-D-Ala)-diphospho-undecaprenol <=> Undecaprenyl-diphospho-N-acetylmuramoyl-(N-acetylglucosamine)-L-alanyl-gamma-D-glutamyl-L-lysyl-D-alanyl-D-alanine. MurAc(oyl-L-Ala-D-gamma-Glu-L-Lys-D-Ala-D-Ala)-diphospho-undecaprenol + UDP-N-acetyl-alpha-D-glucosamine <=> Undecaprenyl-diphospho-N-acetylmuramoyl-(N-acetylglucosamine)-L-alanyl-gamma-D-glutamyl-L-lysyl-D-alanyl-D-alanine + UDP (R05662, EC 2.4.1.227). Catalysed by UDP-N-acetylglucosamine--N-acetylmuramyl-(pentapeptide) pyrophosphoryl-undecaprenol N-acetylglucosamine transferase: JHW44_10935.
XTP <=> Xanthosine 5'-phosphate. XTP + H2O <=> Xanthosine 5'-phosphate + Diphosphate (R02720, EC 3.6.1.66). Catalysed by XTP/dITP diphosphohydrolase: rdgB.
D-Sorbitol <=> L-Sorbose. D-Sorbitol + FAD <=> FADH2 + L-Sorbose (R02925, EC 1.1.99.21). Catalysed by D-sorbitol/glycerol dehydrogenase (acceptor) large subunit: JHW44_06765.
Pantetheine <=> Pantetheine 4'-phosphate. ATP + Pantetheine <=> ADP + Pantetheine 4'-phosphate (R02971, EC 2.7.1.33). Catalysed by type III pantothenate kinase: JHW44_05435.
UDP-N-acetylmuramoyl-L-alanine <=> UDP-N-acetylmuramate. ATP + UDP-N-acetylmuramate + L-Alanine <=> ADP + Orthophosphate + UDP-N-acetylmuramoyl-L-alanine (R03193, EC 6.3.2.8). Catalysed by UDP-N-acetylmuramate--alanine ligase: JHW44_10930.
4-Trimethylammoniobutanal <=> 4-Trimethylammoniobutanoate. 4-Trimethylammoniobutanal + NAD+ + H2O <=> 4-Trimethylammoniobutanoate + NADH + H+ (R03283, EC 1.2.1.3). Catalysed by aldehyde dehydrogenase (NAD+): JHW44_01785, JHW44_07265, JHW44_13190, JHW44_14215, JHW44_14625, JHW44_15380, JHW44_18165, JHW44_19405.
2-Carboxy-2,5-dihydro-5-oxofuran-2-acetate <=> 2-Oxo-2,3-dihydrofuran-5-acetate. 2-Carboxy-2,5-dihydro-5-oxofuran-2-acetate <=> 2-Oxo-2,3-dihydrofuran-5-acetate + CO2 (R03470, EC 4.1.1.44). Catalysed by 4-carboxymuconolactone decarboxylase: JHW44_05400, JHW44_07260.
2',3'-Cyclic AMP <=> 3'-AMP. 2',3'-Cyclic AMP + H2O <=> 3'-AMP (R03537, EC 3.1.4.16). Catalysed by 2',3'-cyclic-nucleotide 2'-phosphodiesterase / 3'-nucleotidase: JHW44_10015; 2',3'-cyclic-nucleotide 2'-phosphodiesterase: JHW44_06075.
3'-AMP <=> Adenosine. 3'-AMP + H2O <=> Adenosine + Orthophosphate (R01562, EC 3.1.3.6). Catalysed by 2',3'-cyclic-nucleotide 2'-phosphodiesterase / 3'-nucleotidase: JHW44_10015; 5'/3'-nucleotidase: surE.
2',3'-Cyclic UMP <=> 3'-UMP. 2',3'-Cyclic UMP + H2O <=> 3'-UMP (R03538, EC 3.1.4.16). Catalysed by 2',3'-cyclic-nucleotide 2'-phosphodiesterase / 3'-nucleotidase: JHW44_10015; 2',3'-cyclic-nucleotide 2'-phosphodiesterase: JHW44_06075.
3'-UMP <=> Uridine. 3'-UMP + H2O <=> Uridine + Orthophosphate (R01877, EC 3.1.3.6). Catalysed by 2',3'-cyclic-nucleotide 2'-phosphodiesterase / 3'-nucleotidase: JHW44_10015; 5'/3'-nucleotidase: surE.
Carbamate <=> Carbamoyl phosphate. ATP + Carbamate <=> ADP + Carbamoyl phosphate (R01395, EC 6.3.5.5). Catalysed by carbamoyl-phosphate synthase large subunit: carB; carbamoyl-phosphate synthase small subunit: carA.
L-Selenocysteine <=> L-Alanine + Hydrogen selenide. L-Selenocysteine + Reduced acceptor <=> Hydrogen selenide + L-Alanine + Acceptor (R03599, EC 4.4.1.16). Catalysed by cysteine desulfurase / selenocysteine lyase: JHW44_10705.
Phylloquinone <=> Phylloquinol. Phylloquinone + NADH + H+ <=> Phylloquinol + NAD+ (R03816, EC 1.6.5.2). Catalysed by NAD(P)H dehydrogenase (quinone): wrbA.
Glutaminyl-tRNA <=> L-Glutamyl-tRNA(Gln). Glutaminyl-tRNA + L-Glutamate + Orthophosphate + ADP <=> L-Glutamyl-tRNA(Gln) + L-Glutamine + ATP + H2O (R03905, EC 6.3.5.7). Catalysed by aspartyl-tRNA(Asn)/glutamyl-tRNA(Gln) amidotransferase subunit A: JHW44_00260, gatA (JHW44_09405), JHW44_15765, JHW44_19265; aspartyl-tRNA(Asn)/glutamyl-tRNA(Gln) amidotransferase subunit B: gatB (JHW44_10365); aspartyl-tRNA(Asn)/glutamyl-tRNA(Gln) amidotransferase subunit C: gatC (JHW44_09410).
2',3'-Cyclic CMP <=> 3'-CMP. 2',3'-Cyclic CMP + H2O <=> 3'-CMP (R03929, EC 3.1.4.16). Catalysed by 2',3'-cyclic-nucleotide 2'-phosphodiesterase / 3'-nucleotidase: JHW44_10015; 2',3'-cyclic-nucleotide 2'-phosphodiesterase: JHW44_06075.
3'-CMP <=> Cytidine. 3'-CMP + H2O <=> Cytidine + Orthophosphate (R02370, EC 3.1.3.6). Catalysed by 2',3'-cyclic-nucleotide 2'-phosphodiesterase / 3'-nucleotidase: JHW44_10015; 5'/3'-nucleotidase: surE.
3-Hydroxyisovaleryl-CoA <=> 3-Methylcrotonyl-CoA. 3-Hydroxyisovaleryl-CoA <=> 3-Methylcrotonyl-CoA + H2O (R04137, EC 4.2.1.17). Catalysed by 3-hydroxyacyl-CoA dehydrogenase / enoyl-CoA hydratase / 3-hydroxybutyryl-CoA epimerase: JHW44_11245.
Globoside <=> alpha-D-Galactosyl-(1->4)-beta-D-galactosyl-(1->4)-beta-D-glucosyl-(1<->1)-ceramide. alpha-D-Galactosyl-(1->4)-beta-D-galactosyl-(1->4)-beta-D-glucosyl-(1<->1)-ceramide + N-Acetyl-D-galactosamine <=> Globoside + H2O (R04184, EC 3.2.1.52). Catalysed by hexosaminidase: JHW44_18815.
(2S,3S)-3-Hydroxy-2-methylbutanoyl-CoA <=> 2-Methylacetoacetyl-CoA. (2S,3S)-3-Hydroxy-2-methylbutanoyl-CoA + NAD+ <=> 2-Methylacetoacetyl-CoA + NADH + H+ (R04203, EC 1.1.1.35). Catalysed by 3-hydroxyacyl-CoA dehydrogenase / enoyl-CoA hydratase / 3-hydroxybutyryl-CoA epimerase: JHW44_11245.
(2S,3S)-3-Hydroxy-2-methylbutanoyl-CoA <=> 2-Methylbut-2-enoyl-CoA. (2S,3S)-3-Hydroxy-2-methylbutanoyl-CoA <=> 2-Methylbut-2-enoyl-CoA + H2O (R04204, EC 4.2.1.17). Catalysed by 3-hydroxyacyl-CoA dehydrogenase / enoyl-CoA hydratase / 3-hydroxybutyryl-CoA epimerase: JHW44_11245.
2-Methylbut-2-enoyl-CoA <=> (S)-2-Methylbutanoyl-CoA. (S)-2-Methylbutanoyl-CoA + Acceptor <=> 2-Methylbut-2-enoyl-CoA + Reduced acceptor (R03172, EC 1.3.8.1, 1.3.8.7). Catalysed by butyryl-CoA dehydrogenase: JHW44_17700; acyl-CoA dehydrogenase: JHW44_07245, JHW44_12635, JHW44_13865.
N-Acetyl-D-galactosaminyl-(N-acetylneuraminyl)-D-galactosyl-D-glucosylceramide <=> GM3. N-Acetyl-D-galactosaminyl-(N-acetylneuraminyl)-D-galactosyl-D-glucosylceramide + H2O <=> GM3 + N-Acetyl-D-galactosamine (R04586, EC 3.2.1.52). Catalysed by hexosaminidase: JHW44_18815.
3-(3-Hydroxyphenyl)propanoic acid <=> 3-(2,3-Dihydroxyphenyl)propanoate. 3-(3-Hydroxyphenyl)propanoic acid + Oxygen + NADH + H+ <=> 3-(2,3-Dihydroxyphenyl)propanoate + H2O + NAD+ (R06786, EC 1.14.13.127). Catalysed by 3-(3-hydroxy-phenyl)propionate hydroxylase: JHW44_19940.
Phenylpropanoate <=> cis-3-(Carboxy-ethyl)-3,5-cyclo-hexadiene-1,2-diol. Phenylpropanoate + Oxygen + NADH + H+ <=> cis-3-(Carboxy-ethyl)-3,5-cyclo-hexadiene-1,2-diol + NAD+ (R06782, EC 1.14.12.19). Catalysed by 3-phenylpropionate/trans-cinnamate dioxygenase ferredoxin reductase component: JHW44_02710, JHW44_04305, JHW44_15510; 3-phenylpropionate/trans-cinnamate dioxygenase ferredoxin component: JHW44_13765.
5-Hydroxyindoleacetaldehyde <=> 5-Hydroxyindoleacetate. 5-Hydroxyindoleacetaldehyde + NAD+ + H2O <=> 5-Hydroxyindoleacetate + H+ + NADH (R04903, EC 1.2.1.3). Catalysed by aldehyde dehydrogenase (NAD+): JHW44_01785, JHW44_07265, JHW44_13190, JHW44_14215, JHW44_14625, JHW44_15380, JHW44_18165, JHW44_19405.
L-Selenocystathionine <=> Selenohomocysteine. L-Selenocystathionine + H2O <=> Selenohomocysteine + Ammonia + Pyruvate (R04941, EC 4.4.1.13). Catalysed by cysteine-S-conjugate beta-lyase: metC; cysteine-S-conjugate beta-lyase: JHW44_02515.
Selenohomocysteine <=> L-Selenomethionine. Selenohomocysteine + 5-Methyltetrahydropteroyltri-L-glutamate <=> L-Selenomethionine + Tetrahydropteroyltri-L-glutamate (R09365, EC 2.1.1.13). Catalysed by 5-methyltetrahydrofolate--homocysteine methyltransferase: JHW44_07900, JHW44_10450, metH, bmt.
L-Selenomethionine <=> Selenomethionyl-tRNA(Met). ATP + L-Selenomethionine + tRNA(Met) <=> AMP + Diphosphate + Selenomethionyl-tRNA(Met) (R04773, EC 6.1.1.10). Catalysed by methionyl-tRNA synthetase: JHW44_02960.
GA2 <=> Lactosylceramide. GA2 + H2O <=> Lactosylceramide + N-Acetyl-D-galactosamine (R03492, EC 3.2.1.52). Catalysed by hexosaminidase: JHW44_18815.
2',3'-Cyclic GMP <=> Guanosine 3'-phosphate. 2',3'-Cyclic GMP + H2O <=> Guanosine 3'-phosphate (R05135, EC 3.1.4.16). Catalysed by 2',3'-cyclic-nucleotide 2'-phosphodiesterase / 3'-nucleotidase: JHW44_10015; 2',3'-cyclic-nucleotide 2'-phosphodiesterase: JHW44_06075.
Guanosine 3'-phosphate <=> Guanosine. Guanosine 3'-phosphate + H2O <=> Guanosine + Orthophosphate (R02148, EC 3.1.3.6). Catalysed by 2',3'-cyclic-nucleotide 2'-phosphodiesterase / 3'-nucleotidase: JHW44_10015; 5'/3'-nucleotidase: surE.
Ethanol <=> Acetaldehyde. Ethanol + 2 Ferricytochrome c <=> 2 Ferrocytochrome c + Acetaldehyde + 2 H+ (R05198, EC 1.1.2.8). Catalysed by alcohol dehydrogenase (cytochrome c): JHW44_14840.
trans-3-Chloroacrylic acid <=> trans-3-Chloroallyl aldehyde. trans-3-Chloroallyl aldehyde + H2O <=> trans-3-Chloroacrylic acid + 2 H+ (R05237, EC 1.2.1.3). Catalysed by aldehyde dehydrogenase (NAD+): JHW44_01785, JHW44_07265, JHW44_13190, JHW44_14215, JHW44_14625, JHW44_15380, JHW44_18165, JHW44_19405.
trans-3-Chloroallyl aldehyde <=> trans-3-Chloro-2-propene-1-ol. trans-3-Chloro-2-propene-1-ol + NAD+ <=> trans-3-Chloroallyl aldehyde + NADH + H+ (R05233, EC 1.1.1.1). Catalysed by S-(hydroxymethyl)glutathione dehydrogenase / alcohol dehydrogenase: JHW44_01015, JHW44_15515, JHW44_16430; alcohol dehydrogenase, propanol-preferring: JHW44_13960.
trans-3-Chloro-2-propene-1-ol <=> trans-1,3-Dichloropropene. trans-1,3-Dichloropropene + H2O <=> trans-3-Chloro-2-propene-1-ol + Hydrochloric acid (R05367, EC 3.8.1.5). Catalysed by haloalkane dehalogenase: JHW44_00580.
cis-3-Chloroacrylic acid <=> cis-3-Chloroallyl aldehyde. cis-3-Chloroallyl aldehyde + H2O <=> cis-3-Chloroacrylic acid + 2 H+ (R05238, EC 1.2.1.3). Catalysed by aldehyde dehydrogenase (NAD+): JHW44_01785, JHW44_07265, JHW44_13190, JHW44_14215, JHW44_14625, JHW44_15380, JHW44_18165, JHW44_19405.
cis-3-Chloroallyl aldehyde <=> cis-3-Chloro-2-propene-1-ol. cis-3-Chloro-2-propene-1-ol + NAD+ <=> cis-3-Chloroallyl aldehyde + NADH + H+ (R05234, EC 1.1.1.1). Catalysed by S-(hydroxymethyl)glutathione dehydrogenase / alcohol dehydrogenase: JHW44_01015, JHW44_15515, JHW44_16430; alcohol dehydrogenase, propanol-preferring: JHW44_13960.
cis-3-Chloro-2-propene-1-ol <=> cis-1,3-Dichloropropene. cis-1,3-Dichloropropene + H2O <=> cis-3-Chloro-2-propene-1-ol + Hydrochloric acid (R05368, EC 3.8.1.5). Catalysed by haloalkane dehalogenase: JHW44_00580.
Chloroacetic acid <=> Chloroacetaldehyde. Chloroacetaldehyde + NAD+ + H2O <=> Chloroacetic acid + NADH + H+ (R05286, EC 1.2.1.3). Catalysed by aldehyde dehydrogenase (NAD+): JHW44_01785, JHW44_07265, JHW44_13190, JHW44_14215, JHW44_14625, JHW44_15380, JHW44_18165, JHW44_19405.
Chloroacetaldehyde <=> 2-Chloroethanol. 2-Chloroethanol + 2 Ferricytochrome c <=> Chloroacetaldehyde + 2 Ferrocytochrome c + 2 H+ (R05285, EC 1.1.2.8). Catalysed by alcohol dehydrogenase (cytochrome c): JHW44_14840.
2-Chloroethanol <=> 1,2-Dichloroethane. 1,2-Dichloroethane + H2O <=> 2-Chloroethanol + Hydrochloric acid (R05284, EC 3.8.1.5). Catalysed by haloalkane dehalogenase: JHW44_00580.
Chloroacetic acid <=> Glycolate. Chloroacetic acid + H2O <=> Glycolate + Hydrochloric acid (R05287, EC 3.8.1.2). Catalysed by 2-haloacid dehalogenase: JHW44_05230, JHW44_19380.
Adipyl-CoA <=> 5-Carboxy-2-pentenoyl-CoA. Adipyl-CoA + FAD <=> 5-Carboxy-2-pentenoyl-CoA + FADH2 (R06943, EC 1.3.99.-). Catalysed by acyl-CoA dehydrogenase: JHW44_13880.
cis-2-Chloro-4-carboxymethylenebut-2-en-1,4-olide <=> 2-Chloromaleylacetate. cis-2-Chloro-4-carboxymethylenebut-2-en-1,4-olide + H2O <=> 2-Chloromaleylacetate (R05511, EC 3.1.1.45). Catalysed by carboxymethylenebutenolidase: JHW44_16015.
4-Chlorocatechol <=> 5-Chloro-2-hydroxymuconic semialdehyde. 4-Chlorocatechol + Oxygen <=> 5-Chloro-2-hydroxymuconic semialdehyde (R05406, EC 1.13.11.2). Catalysed by catechol 2,3-dioxygenase: JHW44_19125.
Cobalt-precorrin 3 <=> Cobalt-precorrin 4. Cobalt-precorrin 3 + S-Adenosyl-L-methionine <=> Cobalt-precorrin 4 + S-Adenosyl-L-homocysteine (R05809, EC 2.1.1.131). Catalysed by precorrin-3B C17-methyltransferase / cobalt-factor III methyltransferase: cobJ.
L-Allothreonine <=> Glycine. L-Allothreonine <=> Glycine + Acetaldehyde (R06171, EC 4.1.2.48). Catalysed by threonine aldolase: JHW44_08430.
(R,R)-Tartaric acid <=> 2-Hydroxy-3-oxosuccinate. (R,R)-Tartaric acid + NAD+ <=> 2-Hydroxy-3-oxosuccinate + NADH + H+ (R06180, EC 1.1.1.93). Catalysed by tartrate dehydrogenase/decarboxylase / D-malate dehydrogenase: JHW44_19400.
4-Fluoromuconolactone <=> 2-Maleylacetate. 4-Fluoromuconolactone + H2O <=> 2-Maleylacetate + Hydrofluoric acid (R08121, EC 3.1.1.45). Catalysed by carboxymethylenebutenolidase: JHW44_16015.
1D-chiro-Inositol <=> 1-Keto-D-chiro-inositol. 1D-chiro-Inositol + NAD+ <=> 1-Keto-D-chiro-inositol + NADH + H+ (R09951, EC 1.1.1.369). Catalysed by myo-inositol 2-dehydrogenase / D-chiro-inositol 1-dehydrogenase: iolG.
Linamarin <=> Acetone cyanohydrin. Linamarin + H2O <=> Acetone cyanohydrin + beta-D-Glucose (R10040, EC 3.2.1.21). Catalysed by beta-glucosidase: JHW44_09920.
Biotin sulfoxide <=> Biotin. Biotin sulfoxide + NADPH + H+ <=> Biotin + NADP+ + H2O (R10127, EC 1.-.-.-). Catalysed by biotin/methionine sulfoxide reductase: JHW44_14340, JHW44_20020.
2-Dehydro-3-deoxy-L-fuconate <=> 2,4-Diketo-3-deoxy-L-fuconate. 2-Dehydro-3-deoxy-L-fuconate + NAD+ <=> 2,4-Diketo-3-deoxy-L-fuconate + NADH + H+ (R10690, EC 1.1.1.434). Catalysed by 2-dehydro-3-deoxy-L-fuconate 4-dehydrogenase: JHW44_18640.
(S)-2-Aminobutanoate <=> 2-Oxobutanoate. (S)-2-Aminobutanoate + 2-Oxoglutarate <=> 2-Oxobutanoate + L-Glutamate (R10991, EC 2.6.1.42). Catalysed by branched-chain amino acid aminotransferase: JHW44_12715, JHW44_18835.
(S)-2-Aminobutanoate <=> gamma-L-Glutamyl-L-2-aminobutyrate. ATP + L-Glutamate + (S)-2-Aminobutanoate <=> ADP + Orthophosphate + gamma-L-Glutamyl-L-2-aminobutyrate (R10993, EC 6.3.2.2). Catalysed by glutamate---cysteine ligase: JHW44_12365.
gamma-L-Glutamyl-L-2-aminobutyrate <=> Ophthalmate. ATP + gamma-L-Glutamyl-L-2-aminobutyrate + Glycine <=> ADP + Orthophosphate + Ophthalmate (R10994, EC 6.3.2.3). Catalysed by glutathione synthase: gshB.
H. pylori KDO2-lipid IVA <=> Stearoyl-KDO2-lipid IVA. Octadecanoyl-[acyl-carrier protein] + H. pylori KDO2-lipid IVA <=> Stearoyl-KDO2-lipid IVA + Acyl-carrier protein (R12193, EC 2.3.1.-). Catalysed by Kdo2-lipid IVA lauroyltransferase/acyltransferase: JHW44_06370.
Acyl-[acyl-carrier protein] <=> Acyl phosphate. Acyl-[acyl-carrier protein] + Orthophosphate <=> Acyl phosphate + Acyl-carrier protein (R12240, EC 2.3.1.274). Catalysed by phosphate acyltransferase: plsX (JHW44_11725).
Daidzin <=> Daidzein. Daidzin + H2O <=> Daidzein + beta-D-Glucose (R13051, EC 3.2.1.21). Catalysed by beta-glucosidase: JHW44_09920.
D-Cysteate <=> Pyruvate. D-Cysteate + H2O <=> Pyruvate + HSO3- + Ammonia (R13759). Catalysed by L-cysteate sulfo-lyase: JHW44_16730.
Acyl-[acyl-carrier protein] + Malonyl-[acyl-carrier protein] <=> 3-Oxoacyl-[acyl-carrier protein] + CO2 + Acyl-carrier protein (R02768, EC 2.3.1.179, 2.3.1.41). Catalysed by 3-oxoacyl-[acyl-carrier-protein] synthase I: fabB; 3-oxoacyl-[acyl-carrier-protein] synthase II: fabF.
1,3,4,6-Tetrachloro-1,4-cyclohexadiene + H2O <=> 2,4,5-Trichloro-2,5-cyclohexadiene-1-ol + Hydrochloric acid (R05369, EC 3.8.1.5). Catalysed by haloalkane dehalogenase: JHW44_00580.
2,4,5-Trichloro-2,5-cyclohexadiene-1-ol + H2O <=> 2,5-Dichloro-2,5-cyclohexadiene-1,4-diol + Hydrochloric acid (R05370, EC 3.8.1.5). Catalysed by haloalkane dehalogenase: JHW44_00580.

[Other genes on the map]
ccoN (JHW44_11900): cytochrome-c oxidase, cbb3-type subunit I [K00404; EC 7.1.1.9]
ccoO (JHW44_11895): cytochrome-c oxidase, cbb3-type subunit II [K00405]
ccoP (JHW44_11885): cytochrome-c oxidase, cbb3-type subunit III [K00406]
JHW44_11890: cbb3-type cytochrome c oxidase subunit 3 [K00407]
petA (JHW44_13325): ubiquinol-cytochrome c reductase iron-sulfur subunit [K00411; EC 7.1.1.8]
JHW44_13330: cytochrome b N-terminal domain-containing protein [K00412]
JHW44_13335: cytochrome c1 [K00413]
cydX (JHW44_12315): cytochrome bd-I oxidase subunit CydX [K00424; EC 7.1.1.7]
JHW44_04775: F0F1 ATP synthase subunit A [K02108]
JHW44_08615: F0F1 ATP synthase subunit A [K02108]
JHW44_04785: F0F1 ATP synthase subunit B' [K02109]
JHW44_04790: F0F1 ATP synthase subunit B [K02109]
JHW44_04780: F0F1 ATP synthase subunit C [K02110]
JHW44_08610: F0F1 ATP synthase subunit C [K02110]
JHW44_08600: F0F1 ATP synthase subunit alpha [K02111; EC 7.1.2.2, 7.2.2.1]
JHW44_10060: F0F1 ATP synthase subunit alpha [K02111; EC 7.1.2.2, 7.2.2.1]
JHW44_08635: F0F1 ATP synthase subunit beta [K02112; EC 7.1.2.2, 7.2.2.1]
atpD (JHW44_10050): F0F1 ATP synthase subunit beta [K02112; EC 7.1.2.2, 7.2.2.1]
JHW44_10065: F0F1 ATP synthase subunit delta [K02113]
JHW44_08630: F0F1 ATP synthase subunit epsilon [K02114]
JHW44_10045: F0F1 ATP synthase subunit epsilon [K02114]
JHW44_10055: F0F1 ATP synthase subunit gamma [K02115]
JHW44_03735: cytochrome c oxidase assembly protein [K02258]
ctaD (JHW44_04475): cytochrome c oxidase subunit I [K02274; EC 7.1.1.9]
coxB (JHW44_03720): cytochrome c oxidase subunit II [K02275; EC 7.1.1.9]
JHW44_03740: cytochrome c oxidase subunit 3 [K02276; EC 7.1.1.9]
cyoC (JHW44_14595): cytochrome o ubiquinol oxidase subunit III [K02299]
cyoD (JHW44_14590): cytochrome o ubiquinol oxidase subunit IV [K02300]
JHW44_16445: 2Fe-2S iron-sulfur cluster binding domain-containing protein [K02639]
JHW44_03945: penicillin-binding protein 2 [K03587; EC 3.4.16.4]
mtgA (JHW44_12835): monofunctional biosynthetic peptidoglycan transglycosylase [K03814; EC 2.4.99.28]
JHW44_04725: penicillin-binding protein 1A [K05366; EC 2.4.99.28, 3.4.16.4]
mrdA (JHW44_11660): penicillin-binding protein 2 [K05515; EC 3.4.16.4]
JHW44_05535: serine hydrolase [K07258; EC 3.4.16.4]
JHW44_06595: D-alanyl-D-alanine carboxypeptidase [K07258; EC 3.4.16.4]
dacB (JHW44_08325): D-alanyl-D-alanine carboxypeptidase/D-alanyl-D-alanine-endopeptidase [K07259; EC 3.4.16.4, 3.4.21.-]
JHW44_04480: cytochrome C [K08738]
JHW44_10000: cytochrome c family protein [K08738]
JHW44_14415: LLM class flavin-dependent oxidoreductase [K26058; EC 1.14.14.181]

This pathway is Metabolic pathways - Paracoccus seriniphilus.
KEGG pathway psew01100

[Modules complete in this genome]
Valine/isoleucine biosynthesis, pyruvate => valine / 2-oxobutanoate => isoleucine (M00019)
Serine biosynthesis, glycerate-3P => serine (M00020)
Cysteine biosynthesis, serine => cysteine (M00021)
Shikimate pathway, phosphoenolpyruvate + erythrose-4P => chorismate (M00022)
Tryptophan biosynthesis, chorismate => tryptophan (M00023)
Fumarate reductase, prokaryotes (M00150)
Ornithine biosynthesis, glutamate => ornithine (M00028)
Pyrimidine degradation, uracil => beta-alanine, thymine => 3-aminoisobutanoate (M00046)
De novo purine biosynthesis, PRPP + glutamine => IMP (M00048)
Adenine ribonucleotide biosynthesis, IMP => ADP,ATP (M00049)
Guanine ribonucleotide biosynthesis, IMP => GDP,GTP (M00050)
Pyrimidine ribonucleotide biosynthesis, UMP => UDP/UTP,CDP/CTP (M00052)
Cytochrome c oxidase, cbb3-type (M00156)
Polyamine biosynthesis, arginine => ornithine => putrescine (M00134)
Ectoine biosynthesis, aspartate => ectoine (M00033)
Deoxyribonucleotide biosynthesis, ADP/GDP/CDP/UDP => dATP/dGTP/dCTP/dUTP (M00053)
Leucine degradation, leucine => acetoacetate + acetyl-CoA (M00036)
beta-Oxidation, acyl-CoA synthesis (M00086)
Glucuronate degradation, glucuronate => pyruvate + glyceraldehyde-3P (M00061)
C1-unit interconversion, prokaryotes (M00140)
Cytochrome bd ubiquinol oxidase (M00153)
Histidine degradation, histidine => N-formiminoglutamate => glutamate (M00045)
NADH:quinone oxidoreductase, prokaryotes (M00144)
Succinate dehydrogenase, prokaryotes (M00149)
Citrate cycle, first carbon oxidation, oxaloacetate => 2-oxoglutarate (M00010)
Citrate cycle, second carbon oxidation, 2-oxoglutarate => oxaloacetate (M00011)
Glycolysis, core module involving three-carbon compounds (M00002)
Gluconeogenesis, oxaloacetate => fructose-6P (M00003)
Pentose phosphate pathway (Pentose phosphate cycle) (M00004)
PRPP biosynthesis, ribose-5P => PRPP (M00005)
Pentose phosphate pathway, oxidative phase, glucose-6P => ribulose-5P (M00006)
Glycolysis (Embden-Meyerhof pathway), glucose => pyruvate (M00001)
NAD biosynthesis, aspartate => quinolinate => NAD (M00115)
Glutathione biosynthesis, glutamate => glutathione (M00118)
Pentose phosphate pathway, non-oxidative phase, fructose-6P => ribose-5P (M00007)
Entner-Doudoroff pathway, glucose-6P => glyceraldehyde-3P + pyruvate (M00008)
Citrate cycle (TCA cycle, Krebs cycle) (M00009)
Proline biosynthesis, glutamate => proline (M00015)
Lysine biosynthesis, succinyl-DAP pathway, aspartate => lysine (M00016)
Coenzyme A biosynthesis, pantothenate => CoA (M00120)
Ethylmalonyl pathway (M00373)
Cobalamin biosynthesis, cobyrinate a,c-diamide => cobalamin (M00122)
Propanoyl-CoA metabolism, propanoyl-CoA => succinyl-CoA (M00741)
Cytochrome bc1 complex respiratory unit (M00151)
Cytochrome c oxidase, prokaryotes (M00155)
Galactonate degradation, De Ley-Doudoroff pathway, galactonate => glycerate-3P (M00552)
Betaine biosynthesis, choline => betaine (M00555)
Glycine cleavage system (M00621)
Cytochrome o ubiquinol oxidase (M00417)
Assimilatory nitrate reduction, nitrate => ammonia (M00531)
Sulfur oxidation, SOX system, thiosulfate => sulfate (M00595)
Isoleucine biosynthesis, threonine => 2-oxobutanoate => isoleucine (M00570)
Galacturonate degradation, bacteria, galacturonate => pyruvate + glyceraldehyde-3P (M00631)
F-type ATPase, prokaryotes and chloroplasts (M00157)
Phosphate acetyltransferase-acetate kinase pathway, acetyl-CoA => acetate (M00579)
Leucine biosynthesis, 2-oxoisovalerate => 2-oxoisocaproate (M00432)
Fatty acid biosynthesis, initiation (M00082)
Fatty acid biosynthesis, elongation (M00083)
Pyruvate oxidation, pyruvate => acetyl-CoA (M00307)
beta-Oxidation (M00087)
CAM (Crassulacean acid metabolism), light (M00169)
Arginine biosynthesis, ornithine => arginine (M00844)
dTDP-L-Rha biosynthesis, Glc-1P => dTDP-L-Rha (M00793)
Glycogen biosynthesis, glucose-1P => glycogen/starch (M00854)
Lipoic acid biosynthesis, plants and bacteria, octanoyl-ACP => dihydrolipoyl-E2/H (M00881)
Molybdenum cofactor biosynthesis, GTP => molybdenum cofactor (M00880)
Pyrimidine deoxyribonucleotide biosynthesis, UDP => dTTP (M00938)
Proline degradation, proline => glutamate (M00970)
Guanine ribonucleotide degradation, GMP => Urate (M00959)
Cobalamin biosynthesis, aerobic, uroporphyrinogen III => precorrin 2 => cobyrinate a,c-diamide (M00925)
UDP-GlcNAc biosynthesis, prokaryotes, Fru-6P => UDP-GlcNAc (M00909)
Adenine ribonucleotide degradation, AMP => Urate (M00958)
Ectoine degradation, ectoine => aspartate (M00919)
UDP-MurNAc biosynthesis, Fru-6P => UDP-MurNAc (M00995)
GDP-L-Fuc biosynthesis, GDP-Man => GDP-L-Fuc (M01016)
PreQ1 biosynthesis, GTP => 7-Aminomethyl-7-deazaguanine (M00988)
GDP-L-Col biosynthesis, GDP-Man => GDP-L-Col (M01017)
Sulfoquinovose degradation, sulfoquinovose => glucose (M01051)
UDP-ManNAcA biosynthesis, UDP-GlcNAc => UDP-ManNAcA (M01014)
UDP-Galf biosynthesis, UDP-Glc => UDP-Galf (M01004)
GDP-Man biosynthesis, Fru-6P => GDP-Man (M01000)

[Related pathways]
Glycolysis / Gluconeogenesis; Citrate cycle (TCA cycle); Pentose phosphate pathway; Pentose and glucuronate interconversions; Fructose and mannose metabolism; Galactose metabolism; Ascorbate and aldarate metabolism; Fatty acid biosynthesis; Fatty acid degradation; Mycolic acid biosynthesis; Secondary bile acid biosynthesis; Ubiquinone and other terpenoid-quinone biosynthesis; Oxidative phosphorylation; Arginine biosynthesis; Purine metabolism; Pyrimidine metabolism; Alanine, aspartate and glutamate metabolism; Glycine, serine and threonine metabolism; Monobactam biosynthesis; Cysteine and methionine metabolism; Valine, leucine and isoleucine degradation; Valine, leucine and isoleucine biosynthesis; Lysine biosynthesis; Lysine degradation; Arginine and proline metabolism; Carbapenem biosynthesis; Histidine metabolism; Tyrosine metabolism; Phenylalanine metabolism; Chlorocyclohexane and chlorobenzene degradation; Benzoate degradation; Fluorobenzoate degradation; Tryptophan metabolism; Phenylalanine, tyrosine and tryptophan biosynthesis; Novobiocin biosynthesis; Phenazine biosynthesis; beta-Alanine metabolism; Taurine and hypotaurine metabolism; Selenocompound metabolism; Cyanoamino acid metabolism; D-Amino acid metabolism; Glutathione metabolism; Starch and sucrose metabolism; Other glycan degradation; Amino sugar and nucleotide sugar metabolism; Streptomycin biosynthesis; Polyketide sugar unit biosynthesis; Acarbose and validamycin biosynthesis; Lipopolysaccharide biosynthesis; Biosynthesis of various nucleotide sugars; Exopolysaccharide biosynthesis; Peptidoglycan biosynthesis; Teichoic acid biosynthesis; Glycerolipid metabolism; Inositol phosphate metabolism; Glycerophospholipid metabolism; Sulfoquinovose metabolism; alpha-Linolenic acid metabolism; Sphingolipid metabolism; Pyruvate metabolism; Xylene degradation; Toluene degradation; Chloroalkane and chloroalkene degradation; Naphthalene degradation; Aminobenzoate degradation; Glyoxylate and dicarboxylate metabolism; Nitrotoluene degradation; Propanoate metabolism; Styrene degradation; Butanoate metabolism; C5-Branched dibasic acid metabolism; One carbon pool by folate; Methane metabolism; Carbon fixation by Calvin cycle; Other carbon fixation pathways; Thiamine metabolism; Riboflavin metabolism; Vitamin B6 metabolism; Nicotinate and nicotinamide metabolism; Pantothenate and CoA biosynthesis; Biotin metabolism; Lipoic acid metabolism; Folate biosynthesis; Porphyrin metabolism; Terpenoid backbone biosynthesis; Pinene, camphor and geraniol degradation; Nitrogen metabolism; Sulfur metabolism; Caprolactam degradation; Degradation of flavonoids; Biosynthesis of various siderophores; Steroid degradation; Biosynthesis of various plant secondary metabolites; Biosynthesis of siderophore group nonribosomal peptides; Biosynthesis of vancomycin group antibiotics
